Carbon fixation pathways in prokaryotes - Sphingomonas sp. AAP5
KEGG pathway saap00720
Organism: Sphingomonas sp. AAP5 (Prokaryotes > Bacteria > Alphaproteobacteria > Sphingomonas)
Projected from a reference pathway through KEGG orthologs, so not all of it need apply to this organism.
Class: Metabolism > Energy metabolism

Reductive citrate cycle (Arnon-Buchanan cycle) (module M00173, partly present):
(1) Acetyl-CoA => Pyruvate. Reaction R01196 or R10866. No gene is listed for this step.
(2) Pyruvate => Phosphoenolpyruvate. ATP + Pyruvate + Orthophosphate <=> AMP + Phosphoenolpyruvate + Diphosphate (R00206, EC 2.7.9.1). Catalysed by pyruvate, orthophosphate dikinase: E2E30_10825.
(3) Phosphoenolpyruvate => Oxaloacetate. Orthophosphate + Oxaloacetate <=> H2O + Phosphoenolpyruvate + CO2 (R00345, EC 4.1.1.31). Catalysed by phosphoenolpyruvate carboxylase: E2E30_17285.
(4) Oxaloacetate => (S)-Malate. (S)-Malate + NAD+ <=> Oxaloacetate + NADH + H+ (R00342, EC 1.1.1.37). Catalysed by malate dehydrogenase: mdh (E2E30_01195), E2E30_20015.
(5) (S)-Malate <=> Fumarate. (S)-Malate <=> Fumarate + H2O (R01082, EC 4.2.1.2). Catalysed by fumarate hydratase, class I: E2E30_01715; fumarate hydratase, class II: fumC (E2E30_12465).
(6) Fumarate <=> Succinate. Quinone + Succinate <=> Hydroquinone + Fumarate (R02164, EC 1.3.5.1). Catalysed by succinate dehydrogenase flavoprotein subunit: E2E30_01165; succinate dehydrogenase iron-sulfur subunit: E2E30_01185; succinate dehydrogenase cytochrome b subunit: sdhC (E2E30_01155); succinate dehydrogenase membrane anchor subunit: sdhD (E2E30_01160).
(7) Succinate => Succinyl-CoA. ATP + Succinate + CoA <=> ADP + Orthophosphate + Succinyl-CoA (R00405, EC 6.2.1.5). Catalysed by succinyl-CoA synthetase alpha subunit: sucD (E2E30_01200); succinyl-CoA synthetase beta subunit: sucC (E2E30_15150).
(8) Succinyl-CoA => 2-Oxoglutarate. Reaction R01197. No gene is listed for this step.
(9) 2-Oxoglutarate => Isocitrate. Isocitrate + NADP+ <=> 2-Oxoglutarate + CO2 + NADPH + H+ (R00267, EC 1.1.1.42). Catalysed by isocitrate dehydrogenase: E2E30_07010.
(10) Isocitrate => cis-Aconitate. Isocitrate <=> cis-Aconitate + H2O (R01900, EC 4.2.1.3). Catalysed by aconitate hydratase A / 2-methylisocitrate dehydratase: acnA (E2E30_10415).
(11) cis-Aconitate => Citrate. Citrate <=> cis-Aconitate + H2O (R01325, EC 4.2.1.3). Catalysed by aconitate hydratase A / 2-methylisocitrate dehydratase: acnA.
(12) Citrate => (3S)-Citryl-CoA. Reaction R01322. No gene is listed for this step.
(13) (3S)-Citryl-CoA => Oxaloacetate + Acetyl-CoA. Reaction R00354. No gene is listed for this step.

Further reactions:
* Acetyl-CoA => Malonyl-CoA. ATP + Acetyl-CoA + HCO3- <=> ADP + Orthophosphate + Malonyl-CoA (R00742, EC 6.4.1.2). Catalysed by acetyl-CoA carboxylase, biotin carboxylase subunit: accC (E2E30_07600); acetyl-CoA carboxylase carboxyl transferase subunit alpha: E2E30_09110; acetyl-CoA carboxylase carboxyl transferase subunit beta: E2E30_08385; acetyl-CoA carboxylase biotin carboxyl carrier protein: accB (E2E30_07595).
* (S)-Methylmalonyl-CoA => (R)-Methylmalonyl-CoA. (R)-Methylmalonyl-CoA <=> (S)-Methylmalonyl-CoA (R02765, EC 5.1.99.1). Catalysed by methylmalonyl-CoA/ethylmalonyl-CoA epimerase: mce (E2E30_18395).
* (R)-Methylmalonyl-CoA <=> Succinyl-CoA (R00833, EC 5.4.99.2). Catalysed by methylmalonyl-CoA mutase: scpA (E2E30_01060).
* Acetoacetyl-CoA => Acetyl-CoA. 2 Acetyl-CoA <=> CoA + Acetoacetyl-CoA (R00238, EC 2.3.1.9). Catalysed by acetyl-CoA C-acetyltransferase: E2E30_00815, E2E30_07935.
* Formate + Tetrahydrofolate => 10-Formyltetrahydrofolate. Tetrahydrofolate + Formate + ATP <=> ADP + Orthophosphate + 10-Formyltetrahydrofolate (R00943, EC 6.3.4.3). Catalysed by formate--tetrahydrofolate ligase: E2E30_05895.
* 10-Formyltetrahydrofolate => 5,10-Methenyltetrahydrofolate. 5,10-Methenyltetrahydrofolate + H2O <=> 10-Formyltetrahydrofolate + H+ (R01655, EC 3.5.4.9). Catalysed by methylenetetrahydrofolate dehydrogenase (NADP+) / methenyltetrahydrofolate cyclohydrolase: folD (E2E30_16135).
* 5,10-Methenyltetrahydrofolate => 5,10-Methylenetetrahydrofolate. 5,10-Methylenetetrahydrofolate + NADP+ <=> 5,10-Methenyltetrahydrofolate + NADPH (R01220, EC 1.5.1.5). Catalysed by methylenetetrahydrofolate dehydrogenase (NADP+) / methenyltetrahydrofolate cyclohydrolase: folD.
* 5,10-Methylenetetrahydrofolate => 5-Methyltetrahydrofolate. 5-Methyltetrahydrofolate + NAD+ <=> 5,10-Methylenetetrahydrofolate + NADH + H+ (R07168, EC 1.5.1.54). Catalysed by methylenetetrahydrofolate reductase (NADH): E2E30_05510, metF (E2E30_10370).
* Acetyl phosphate <=> Acetate. ATP + Acetate <=> ADP + Acetyl phosphate (R00315, EC 2.7.2.1). Catalysed by acetate kinase: E2E30_06570.
* Acetate => Acetyl-CoA. ATP + Acetate + CoA <=> AMP + Diphosphate + Acetyl-CoA (R00235, EC 6.2.1.1). Catalysed by acetyl-CoA synthetase: acs (E2E30_00355), acs (E2E30_04485).
